filtered-Reactions.tbl (DriesClose/Validation-PaRMMoSaHN): bile acids 3-O-epimerization
Organism: an organism or community that the file does not name
8 reactions and 2 genes.

1. 3alpha-Hydroxy-5beta-cholanate:NAD+ oxidoreductase, EC 1.1.1.52
   NAD + Lithocholate <=> H+ + NADH + 3-Oxo-5beta-cholanate  (cytosol)
   Genes: KDHFCO_08510

2. 3beta-hydroxycholanate 3-dehydrogenase (NAD+) forming isoLCA, EC 1.1.1.357
   NAD + Isolithocholate <=> H+ + NADH + 3-Oxo-5beta-cholanate  (cytosol)
   Genes: KDHFCO_09150

3. 3,7,12-trioxo-5beta-cholanate dehydrogenase, EC 1.1.1.52
   NAD + Cholate <=> H+ + NADH + (5beta,7alpha,12alpha)-7,12-dihydroxy-3-oxocholan-24-oate  (cytosol)
   Genes: KDHFCO_08510

4. 3beta-hydroxysteroid dehydrogenase, EC 1.1.1.391
   H+ + NADH + (5beta,7alpha,12alpha)-7,12-dihydroxy-3-oxocholan-24-oate <=> NAD + (3beta,5beta,7alpha,12alpha)-3,7,12-trihydroxycholan-24-oate  (cytosol)
   Genes: KDHFCO_09150

5. 3beta-hydroxycholanate 3-dehydrogenase (NAD+) forming isoDCA, EC 1.1.1.357
   NAD + 3beta,12alpha-dihydroxy-5beta-cholan-24-oate <=> H+ + NADH + (5beta,12alpha)-12-hydroxy-3-oxocholan-24-oate  (cytosol)
   Genes: KDHFCO_09150

6. 3alpha-hydroxycholanate dehydrogenase (NAD+) utilizing DCA
   NAD + Deoxycholate <=> H+ + NADH + (5beta,12alpha)-12-hydroxy-3-oxocholan-24-oate  (cytosol)
   Genes: KDHFCO_08510

7. 3-alpha hydroxysteroid dehydrogenase, NAD+ dependent, EC 1.1.1.52
   NAD [cytosol] + Cholate [extracellular space] <=> H+ [cytosol] + NADH [cytosol] + (5beta,7alpha,12alpha)-7,12-dihydroxy-3-oxocholan-24-oate [extracellular space]
   Genes: KDHFCO_08510

8. 3-beta hydroxysteroid dehydrogenase, NAD+ dependent, EC 1.1.1.391
   H+ [cytosol] + NADH [cytosol] + (5beta,7alpha,12alpha)-7,12-dihydroxy-3-oxocholan-24-oate [extracellular space] <=> NAD [cytosol] + (3beta,5beta,7alpha,12alpha)-3,7,12-trihydroxycholan-24-oate [extracellular space]
   Genes: KDHFCO_09150